One subsystem of shewanella_lactate_anaerobic_pyruvate (Paras119/omics_integration), a genome-scale metabolic model of Shewanella oneidensis MR-1: 7 reactions.
The model file names no subsystems; reactions are grouped by the subsystem or pathway that their identifiers have in BiGG, VMH, KEGG or MetaCyc, so a group may be only a fragment of its pathway.

1. L-glutamate 5-semialdehyde dehydratase (spontaneous)
   L-Glutamate5-semialdehyde → H2O + H+ + 1-Pyrroline-5-carboxylate  (cytosol)

2. L-Proline:NAD+ 5-oxidoreductase, EC 1.5.1.2
   2 H+ + NADH + 1-Pyrroline-5-carboxylate → L-Proline + NAD  (cytosol)

3. L-ornithine carboxy-lyase (putrescine-forming), EC 4.1.1.17
   H+ + Ornithine → Putrescine + CO2  (cytosol)

4. carboxyspermidine:NADP+ oxidoreductase, EC 1.5.1.43, 1.5.1.-
   H+ + NADPH + L-Aspartate4-semialdehyde + Putrescine → H2O + (2S)-2-amino-5-[(3-aminopropyl)amino]pentanoate + NADP  (cytosol)

5. carboxyspermidine carboxy-lyase (spermidine-forming), EC 4.1.1.96, 4.1.1.-
   H+ + (2S)-2-amino-5-[(3-aminopropyl)amino]pentanoate → Spermidine + CO2  (cytosol)

6. Carbamoyl-phosphate:L-ornithine carbamoyltransferase, EC 2.1.3.3
   Carbamoylphosphate + Ornithine → Phosphate + H+ + Citrulline  (cytosol)

7. L-Arginine iminohydrolase, EC 3.5.3.6
   Citrulline + NH3 → L-Arginine + H2O  (cytosol)

Subsystem: Arginine and proline metabolism